imm904_new (hongzhonglu/Unified_Yeast_GEMs_Database): Tyrosine, Tryptophan, and Phenylalanine Metabolism
Organism: Saccharomyces cerevisiae S288C
27 reactions and 27 genes.
The model file names no subsystems; reactions are grouped by the subsystem or pathway that their identifiers have in BiGG, VMH, KEGG or MetaCyc, so a group may be only a fragment of its pathway.

- H2O + Indole 3 acetaldehyde + NADP+ → 2 H + Indole 3 acetate + Nicotinamide adenine dinucleotide phosphate reduced in the mitochondria. aldehyde dehydrogenase indole 3 acetaldehyde NADP mitochondrial (EC 1.2.1.5), encoded by ALD4 [YOR374W] or ALD5 [YER073W].
- H2O + 2 Phenylacetamide → Ammonium + Phenylacetic acid in the cytosol. amidase (EC 3.5.1.11, 3.5.1.4), encoded by AMD2 [YDR242W].
- H2O + Indole 3 acetamide → Indole 3 acetate + Ammonium in the cytosol. amidase (EC 3.5.1.4), encoded by AMD2 [YDR242W].
- 2 Hydrogen peroxide → 2 H2O + O2 in the peroxisome. catalase A peroxisomal (EC 1.11.1.21, 1.11.1.6), encoded by CTA1 [YDR256C].
- 5 O 1 Carboxyvinyl 3 phosphoshikimate → chorismate + Phosphate in the cytosol. chorismate synthase (EC 4.2.3.5), encoded by ARO2 [YGL148W].
- chorismate + L Glutamine → Anthranilate + L Glutamate + H + Pyruvate in the cytosol. anthranilate synthase (EC 4.1.3.27), encoded by TRP2 [YER090W] and TRP3 [YKL211C].
- Anthranilate + 5 Phospho alpha D ribose 1 diphosphate → Diphosphate + N 5 Phospho D ribosyl anthranilate in the cytosol. anthranilate phosphoribosyltransferase (EC 2.4.2.18), encoded by TRP4 [YDR354W].
- N 5 Phospho D ribosyl anthranilate → 1 2 Carboxyphenylamino 1 deoxy D ribulose 5 phosphate in the cytosol. phosphoribosylanthranilate isomerase irreversible (EC 5.3.1.24), encoded by TRP1 [YDR007W].
- 1 2 Carboxyphenylamino 1 deoxy D ribulose 5 phosphate + H → C 3 Indolyl glycerol 3 phosphate + CO2 + H2O in the cytosol. indole 3 glycerol phosphate synthase (EC 4.1.1.48), encoded by TRP3 [YKL211C].
- C 3 Indolyl glycerol 3 phosphate + L Serine → Glyceraldehyde 3 phosphate + H2O + L Tryptophan in the cytosol. tryptophan synthase indoleglycerol phosphate (EC 4.2.1.20), encoded by TRP5 [YGL026C].
- 2 Oxoglutarate + L Phenylalanine ⇌ L Glutamate + Phenylpyruvate in the cytosol. phenylalanine transaminase (EC 2.6.1.1, 2.6.1.5, 2.6.1.57), encoded by ARO9 [YHR137W] or ARO8 [YGL202W].
- 3 4 Hydroxyphenyl pyruvate + L Glutamate → 2 Oxoglutarate + L Tyrosine in the cytosol. tyrosine transaminase irreversible (EC 2.6.1.1, 2.6.1.5, 2.6.1.57), encoded by ARO8 [YGL202W] or ARO9 [YHR137W] or AAT2 [YLR027C].
- 10 Formyltetrahydrofolate + L Tyrosine → N Formyl L tyrosine + H + 5 6 7 8 Tetrahydrofolate in the cytosol. L tyrosine N formyltransferase, encoded by DIT1 [YDR403W].
- 2 N Formyl L tyrosine + H + Nicotinamide adenine dinucleotide phosphate reduced → N N bisformyl dityrosine + NADP+ in the cytosol. N formyltyrosine oxidase, encoded by DIT2 [YDR402C] and NCP1 [YHR042W].
- chorismate → Prephenate in the cytosol. chorismate mutase (EC 5.4.99.5), encoded by ARO7 [YPR060C].
- NAD+ + Prephenate → 3 4 Hydroxyphenyl pyruvate + CO2 + Nicotinamide adenine dinucleotide reduced in the cytosol. prephenate dehydrogenase (EC 1.3.1.12), no gene assigned.
- NADP+ + Prephenate → 3 4 Hydroxyphenyl pyruvate + CO2 + Nicotinamide adenine dinucleotide phosphate reduced in the cytosol. prephenate dehydrogenase NADP (EC 1.3.1.13), encoded by TYR1 [YBR166C].
- H + Prephenate → CO2 + H2O + Phenylpyruvate in the cytosol. prephenate dehydratase (EC 4.2.1.51, 4.2.1.91), encoded by PHA2 [YNL316C].
- D Erythrose 4 phosphate + H2O + Phosphoenolpyruvate → 2 Dehydro 3 deoxy D arabino heptonate 7 phosphate + Phosphate in the cytosol. 3 deoxy D arabino heptulosonate 7 phosphate synthetase (EC 2.5.1.54), encoded by ARO4 [YBR249C] or ARO3 [YDR035W].
- 2 Dehydro 3 deoxy D arabino heptonate 7 phosphate → 3 Dehydroquinate + Phosphate in the cytosol. 3 dehydroquinate synthase (EC 4.2.3.4), encoded by ARO1 [YDR127W].
- 3 Dehydroquinate → 3 Dehydroshikimate + H2O in the cytosol. 3 dehydroquinate dehydratase irreversible (EC 4.2.1.10), encoded by ARO1 [YDR127W].
- D Erythrose 4 phosphate + H2O + Phosphoenolpyruvate → 2 Dehydro 3 deoxy D arabino heptonate 7 phosphate + Phosphate in the mitochondria. 2 deoxy D arabino heptulosonate 7 phosphate synthetase mitochondrial (EC 2.5.1.54), encoded by ARO3 [YDR035W].
- Acetyl CoA + Spermine → N1 Acetylspermine + CoA + H in the cytosol. diamine transaminase (EC 2.3.1.57), no gene assigned.
- H + Indolepyruvate ⇌ CO2 + Indole 3 acetaldehyde in the cytosol. Indole 3 pyruvate decarboxylase (EC 4.1.1.43, 4.1.1.74), encoded by PDC5 [YLR134W] or PDC1 [YLR044C] or PDC6 [YGR087C] or ARO10 [YDR380W].
- H2O + Indole 3 acetaldehyde + NADP+ → 2 H + Indole 3 acetate + Nicotinamide adenine dinucleotide phosphate reduced in the cytosol. aldehyde dehydrogenase indole 3 acetaldehyde NADP (EC 1.2.1.5), encoded by ALD6 [YPL061W].
- ATP + Shikimate → ADP + H + Shikimate 5 phosphate in the cytosol. shikimate kinase (EC 2.7.1.71), encoded by ARO1 [YDR127W].
- 3 4 Hydroxyphenyl pyruvate + L Glutamate → 2 Oxoglutarate + L Tyrosine in the peroxisome. tyrosine transaminase irreversible peroxisomal (EC 2.6.1.1, 2.6.1.5, 2.6.1.57), encoded by AAT2 [YLR027C].

Genes: ALD6, ALD4, ALD5, AMD2, TRP4, TRP2, TRP3, CTA1, ARO7, ARO2, ARO4, ARO3, ARO1, PDC5, PDC1, PDC6, ARO10, DIT2, NCP1, ARO9, ARO8, TYR1, PHA2, TRP1, TRP5, DIT1, AAT2